AGORA2 Pediococcus pentosaceus ATCC 25745: Propanoate metabolism
Organism: Pediococcus pentosaceus ATCC 25745
6 reactions and 7 genes.
Reactions are grouped by the subsystem they have in other AGORA2 strains.

1. 2-Hydroxybutyrate:NAD+ Oxidoreductase (2HBO), EC 1.1.1.27
   2-Hydroxybutyrate + NAD+ ⇌ 2-Oxobutanoate + H+ + NADH  (cytoplasm)
   Genes: g.647.peg.924 or g.647.peg.468
   Rhea 36374; KEGG R01000; MetaNetX MNXR94796

2. 3-Oxopropanoate:NADP+ oxidoreductase (decarboxylating, CoA-acetylating) (MMSAD5)
   CoA + 3-oxopropanoate + NADP+ ⇌ H+ + Malonyl-CoA + NADPH  (cytoplasm)
   Genes: g.647.peg.320
   MetaNetX MNXR8994

3. Malonyl CoA pyruvate carboxytransferase (MALCOAPYRCT)
   Malonyl-CoA + Pyruvate ⇌ Acetyl-CoA + Oxaloacetate  (cytoplasm)
   Genes: g.647.peg.122
   MetaNetX MNXR14578

4. S 2 Methyl 3 oxopropanoyl CoA pyruvate carboxyltransferase (PYRCT)
   (S)-methylmalonyl-CoA(5-) + Pyruvate ⇌ Oxaloacetate + Propanoyl-CoA  (cytoplasm)
   Genes: g.647.peg.122
   MetaNetX MNXR84576

5. Phosphate acetyltransferase (PTA2), EC 2.3.1.8
   phosphate + Propanoyl-CoA → CoA + Propanoyl phosphate  (cytoplasm)
   Genes: g.647.peg.1233
   MetaNetX MNXR4501

6. Propionate kinase (PPAKr), EC 2.7.2.1
   ADP + Propanoyl phosphate ⇌ ATP + Propionate  (cytoplasm)
   Genes: g.647.peg.193 or g.647.peg.1073
   MetaNetX MNXR4375

Genes: g.647.peg.924, g.647.peg.468, g.647.peg.122, g.647.peg.320, g.647.peg.193, g.647.peg.1073, g.647.peg.1233